Model Exported from COBRA Toolbox (emilpaulitz/PCM): Lightreactions (part 31 of 41)
Organism: an organism or community that the file does not name
1302 reactions and 102 genes.

- 2 H2O, water [chloroplast] + 4 H+, proton [chloroplast] + 4 Photon [chloroplast] + 2 Plastoquinone-9 [chloroplast] + 0.00585607 prot_G00178 [chloroplast] + 0.00847227 prot_G00239 [chloroplast] + 0.0043989 prot_G00309 [chloroplast] + 0.00851752 prot_G00338 [chloroplast] + 0.00354605 prot_G00453 [chloroplast] + 0.00411388 prot_G00557 [chloroplast] + 0.0105954 prot_G00719 [chloroplast] + 0.00334461 prot_G00950 [chloroplast] + 0.00721216 prot_G01160 [chloroplast] + 0.0170967 prot_G01575 [chloroplast] + 0.0118793 prot_G01598 [chloroplast] + 0.0033811 prot_G01680 [chloroplast] + 0.0254697 prot_G01688 [chloroplast] + 0.0144323 prot_P56761 [chloroplast] + 0.00342562 prot_P56779 [chloroplast] + 0.00150243 prot_P56781 [chloroplast] + 0.0025454 prot_P56782 [chloroplast] + 0.00239724 prot_P56790 [chloroplast] + 0.00163125 prot_P60129 [chloroplast] + 0.00139477 prot_P61839 [chloroplast] + 0.00161446 prot_P62095 [chloroplast] + 0.00152104 prot_P62100 [chloroplast] + 0.00138054 prot_P62109 [chloroplast] + 0.00172321 prot_P62113 [chloroplast] → O2, oxygen [chloroplast] + 4 H+, proton [thylakoidLumen] + 2 Plastoquinol-9 [chloroplast]. photosystem II (EC 1.10.3.9), encoded by ATZin9_CG10140 and ATZin9_CG10200 and ATZin9_CG10540 and ATZin9_CG10550 and AtCg00070 and AtCg00080 and AtCg00220 and AtCg00270 and AtCg00300 and AtCg00550 and AtCg00560 and AtCg00570 and AtCg00580 and AtCg00690 and AtCg00700 and ATZin9_1G15510 and ATZin9_1G42340 and ATZin9_1G59980 and ATZin9_1G70640 and ATZin9_2G15290 and ATZin9_2G30920 and ATZin9_3G30300 and ATZin9_3G46220 and ATZin9_4G28790.
- 2 H2O, water [chloroplast] + 4 H+, proton [chloroplast] + 4 Photon [chloroplast] + 2 Plastoquinone-9 [chloroplast] + 0.00585607 prot_G00178 [chloroplast] + 0.00847227 prot_G00239 [chloroplast] + 0.0043989 prot_G00309 [chloroplast] + 0.00851752 prot_G00338 [chloroplast] + 0.00354605 prot_G00453 [chloroplast] + 0.00411388 prot_G00557 [chloroplast] + 0.0105954 prot_G00719 [chloroplast] + 0.00334461 prot_G00950 [chloroplast] + 0.00721216 prot_G01160 [chloroplast] + 0.0118793 prot_G01653 [chloroplast] + 0.0170967 prot_G01663 [chloroplast] + 0.0033811 prot_G01668 [chloroplast] + 0.0254697 prot_G01688 [chloroplast] + 0.0144323 prot_P56761 [chloroplast] + 0.00342562 prot_P56779 [chloroplast] + 0.00150243 prot_P56781 [chloroplast] + 0.0025454 prot_P56782 [chloroplast] + 0.00239724 prot_P56790 [chloroplast] + 0.00163125 prot_P60129 [chloroplast] + 0.00139477 prot_P61839 [chloroplast] + 0.00161446 prot_P62095 [chloroplast] + 0.00152104 prot_P62100 [chloroplast] + 0.00138054 prot_P62109 [chloroplast] + 0.00172321 prot_P62113 [chloroplast] → O2, oxygen [chloroplast] + 4 H+, proton [thylakoidLumen] + 2 Plastoquinol-9 [chloroplast]. photosystem II (EC 1.10.3.9), encoded by ATZin9_CG10040 and ATZin9_CG10200 and ATZin9_CG10330 and ATZin9_CG10860 and AtCg00070 and AtCg00080 and AtCg00220 and AtCg00270 and AtCg00300 and AtCg00550 and AtCg00560 and AtCg00570 and AtCg00580 and AtCg00690 and AtCg00700 and ATZin9_1G15510 and ATZin9_1G42340 and ATZin9_1G59980 and ATZin9_1G70640 and ATZin9_2G15290 and ATZin9_2G30920 and ATZin9_3G30300 and ATZin9_3G46220 and ATZin9_4G28790.
- 2 H2O, water [chloroplast] + 4 H+, proton [chloroplast] + 4 Photon [chloroplast] + 2 Plastoquinone-9 [chloroplast] + 0.00585607 prot_G00178 [chloroplast] + 0.00847227 prot_G00239 [chloroplast] + 0.0043989 prot_G00309 [chloroplast] + 0.00851752 prot_G00338 [chloroplast] + 0.00354605 prot_G00453 [chloroplast] + 0.00411388 prot_G00557 [chloroplast] + 0.0105954 prot_G00719 [chloroplast] + 0.00334461 prot_G00950 [chloroplast] + 0.00721216 prot_G01160 [chloroplast] + 0.0033811 prot_G01628 [chloroplast] + 0.0118793 prot_G01653 [chloroplast] + 0.0254697 prot_G01688 [chloroplast] + 0.0170967 prot_G01689 [chloroplast] + 0.0144323 prot_P56761 [chloroplast] + 0.00342562 prot_P56779 [chloroplast] + 0.00150243 prot_P56781 [chloroplast] + 0.0025454 prot_P56782 [chloroplast] + 0.00239724 prot_P56790 [chloroplast] + 0.00163125 prot_P60129 [chloroplast] + 0.00139477 prot_P61839 [chloroplast] + 0.00161446 prot_P62095 [chloroplast] + 0.00152104 prot_P62100 [chloroplast] + 0.00138054 prot_P62109 [chloroplast] + 0.00172321 prot_P62113 [chloroplast] → O2, oxygen [chloroplast] + 4 H+, proton [thylakoidLumen] + 2 Plastoquinol-9 [chloroplast]. photosystem II (EC 1.10.3.9), encoded by ATZin9_CG10040 and ATZin9_CG10200 and ATZin9_CG10320 and ATZin9_CG10870 and AtCg00070 and AtCg00080 and AtCg00220 and AtCg00270 and AtCg00300 and AtCg00550 and AtCg00560 and AtCg00570 and AtCg00580 and AtCg00690 and AtCg00700 and ATZin9_1G15510 and ATZin9_1G42340 and ATZin9_1G59980 and ATZin9_1G70640 and ATZin9_2G15290 and ATZin9_2G30920 and ATZin9_3G30300 and ATZin9_3G46220 and ATZin9_4G28790.
- 2 H2O, water [chloroplast] + 4 H+, proton [chloroplast] + 4 Photon [chloroplast] + 2 Plastoquinone-9 [chloroplast] + 0.00585607 prot_G00178 [chloroplast] + 0.00847227 prot_G00239 [chloroplast] + 0.0043989 prot_G00309 [chloroplast] + 0.00851752 prot_G00338 [chloroplast] + 0.00354605 prot_G00453 [chloroplast] + 0.00411388 prot_G00557 [chloroplast] + 0.0105954 prot_G00719 [chloroplast] + 0.00334461 prot_G00950 [chloroplast] + 0.00721216 prot_G01160 [chloroplast] + 0.0118793 prot_G01653 [chloroplast] + 0.0033811 prot_G01668 [chloroplast] + 0.0170967 prot_G01684 [chloroplast] + 0.0254697 prot_G01688 [chloroplast] + 0.0144323 prot_P56761 [chloroplast] + 0.00342562 prot_P56779 [chloroplast] + 0.00150243 prot_P56781 [chloroplast] + 0.0025454 prot_P56782 [chloroplast] + 0.00239724 prot_P56790 [chloroplast] + 0.00163125 prot_P60129 [chloroplast] + 0.00139477 prot_P61839 [chloroplast] + 0.00161446 prot_P62095 [chloroplast] + 0.00152104 prot_P62100 [chloroplast] + 0.00138054 prot_P62109 [chloroplast] + 0.00172321 prot_P62113 [chloroplast] → O2, oxygen [chloroplast] + 4 H+, proton [thylakoidLumen] + 2 Plastoquinol-9 [chloroplast]. photosystem II (EC 1.10.3.9), encoded by ATZin9_CG10040 and ATZin9_CG10200 and ATZin9_CG10330 and ATZin9_CG10790 and AtCg00070 and AtCg00080 and AtCg00220 and AtCg00270 and AtCg00300 and AtCg00550 and AtCg00560 and AtCg00570 and AtCg00580 and AtCg00690 and AtCg00700 and ATZin9_1G15510 and ATZin9_1G42340 and ATZin9_1G59980 and ATZin9_1G70640 and ATZin9_2G15290 and ATZin9_2G30920 and ATZin9_3G30300 and ATZin9_3G46220 and ATZin9_4G28790.
- 2 H2O, water [chloroplast] + 4 H+, proton [chloroplast] + 4 Photon [chloroplast] + 2 Plastoquinone-9 [chloroplast] + 0.00585607 prot_G00178 [chloroplast] + 0.00847227 prot_G00239 [chloroplast] + 0.0043989 prot_G00309 [chloroplast] + 0.00851752 prot_G00338 [chloroplast] + 0.00354605 prot_G00453 [chloroplast] + 0.00411388 prot_G00557 [chloroplast] + 0.0105954 prot_G00719 [chloroplast] + 0.00334461 prot_G00950 [chloroplast] + 0.00721216 prot_G01160 [chloroplast] + 0.0033811 prot_G01624 [chloroplast] + 0.0118793 prot_G01653 [chloroplast] + 0.0254697 prot_G01688 [chloroplast] + 0.0170967 prot_G01689 [chloroplast] + 0.0144323 prot_P56761 [chloroplast] + 0.00342562 prot_P56779 [chloroplast] + 0.00150243 prot_P56781 [chloroplast] + 0.0025454 prot_P56782 [chloroplast] + 0.00239724 prot_P56790 [chloroplast] + 0.00163125 prot_P60129 [chloroplast] + 0.00139477 prot_P61839 [chloroplast] + 0.00161446 prot_P62095 [chloroplast] + 0.00152104 prot_P62100 [chloroplast] + 0.00138054 prot_P62109 [chloroplast] + 0.00172321 prot_P62113 [chloroplast] → O2, oxygen [chloroplast] + 4 H+, proton [thylakoidLumen] + 2 Plastoquinol-9 [chloroplast]. photosystem II (EC 1.10.3.9), encoded by ATZin9_CG10040 and ATZin9_CG10200 and ATZin9_CG10320 and ATZin9_CG10800 and AtCg00070 and AtCg00080 and AtCg00220 and AtCg00270 and AtCg00300 and AtCg00550 and AtCg00560 and AtCg00570 and AtCg00580 and AtCg00690 and AtCg00700 and ATZin9_1G15510 and ATZin9_1G42340 and ATZin9_1G59980 and ATZin9_1G70640 and ATZin9_2G15290 and ATZin9_2G30920 and ATZin9_3G30300 and ATZin9_3G46220 and ATZin9_4G28790.
- 2 H2O, water [chloroplast] + 4 H+, proton [chloroplast] + 4 Photon [chloroplast] + 2 Plastoquinone-9 [chloroplast] + 0.00585607 prot_G00178 [chloroplast] + 0.00847227 prot_G00239 [chloroplast] + 0.0043989 prot_G00309 [chloroplast] + 0.00851752 prot_G00338 [chloroplast] + 0.00354605 prot_G00453 [chloroplast] + 0.00411388 prot_G00557 [chloroplast] + 0.0105954 prot_G00719 [chloroplast] + 0.00334461 prot_G00950 [chloroplast] + 0.00721216 prot_G01160 [chloroplast] + 0.0170967 prot_G01575 [chloroplast] + 0.0230915 prot_G01582 [chloroplast] + 0.0118793 prot_G01653 [chloroplast] + 0.0033811 prot_G01668 [chloroplast] + 0.0144323 prot_P56761 [chloroplast] + 0.00342562 prot_P56779 [chloroplast] + 0.00150243 prot_P56781 [chloroplast] + 0.0025454 prot_P56782 [chloroplast] + 0.00239724 prot_P56790 [chloroplast] + 0.00163125 prot_P60129 [chloroplast] + 0.00139477 prot_P61839 [chloroplast] + 0.00161446 prot_P62095 [chloroplast] + 0.00152104 prot_P62100 [chloroplast] + 0.00138054 prot_P62109 [chloroplast] + 0.00172321 prot_P62113 [chloroplast] → O2, oxygen [chloroplast] + 4 H+, proton [thylakoidLumen] + 2 Plastoquinol-9 [chloroplast]. photosystem II (EC 1.10.3.9), encoded by ATZin9_CG10040 and ATZin9_CG10330 and ATZin9_CG10440 and ATZin9_CG10540 and AtCg00070 and AtCg00080 and AtCg00220 and AtCg00270 and AtCg00300 and AtCg00550 and AtCg00560 and AtCg00570 and AtCg00580 and AtCg00690 and AtCg00700 and ATZin9_1G15510 and ATZin9_1G42340 and ATZin9_1G59980 and ATZin9_1G70640 and ATZin9_2G15290 and ATZin9_2G30920 and ATZin9_3G30300 and ATZin9_3G46220 and ATZin9_4G28790.
- 2 H2O, water [chloroplast] + 4 H+, proton [chloroplast] + 4 Photon [chloroplast] + 2 Plastoquinone-9 [chloroplast] + 0.00585607 prot_G00178 [chloroplast] + 0.00847227 prot_G00239 [chloroplast] + 0.0043989 prot_G00309 [chloroplast] + 0.00851752 prot_G00338 [chloroplast] + 0.00354605 prot_G00453 [chloroplast] + 0.00411388 prot_G00557 [chloroplast] + 0.00334461 prot_G00950 [chloroplast] + 0.00721216 prot_G01160 [chloroplast] + 0.0106338 prot_G01351 [chloroplast] + 0.0170967 prot_G01575 [chloroplast] + 0.0033811 prot_G01628 [chloroplast] + 0.0118793 prot_G01639 [chloroplast] + 0.0254697 prot_G01688 [chloroplast] + 0.0144323 prot_P56761 [chloroplast] + 0.00342562 prot_P56779 [chloroplast] + 0.00150243 prot_P56781 [chloroplast] + 0.0025454 prot_P56782 [chloroplast] + 0.00239724 prot_P56790 [chloroplast] + 0.00163125 prot_P60129 [chloroplast] + 0.00139477 prot_P61839 [chloroplast] + 0.00161446 prot_P62095 [chloroplast] + 0.00152104 prot_P62100 [chloroplast] + 0.00138054 prot_P62109 [chloroplast] + 0.00172321 prot_P62113 [chloroplast] → O2, oxygen [chloroplast] + 4 H+, proton [thylakoidLumen] + 2 Plastoquinol-9 [chloroplast]. photosystem II (EC 1.10.3.9), encoded by ATZin9_CG10200 and ATZin9_CG10540 and ATZin9_CG10870 and ATZin9_CG11200 and AtCg00070 and AtCg00080 and AtCg00220 and AtCg00270 and AtCg00300 and AtCg00550 and AtCg00560 and AtCg00570 and AtCg00580 and AtCg00690 and AtCg00700 and ATZin9_1G15510 and ATZin9_1G42340 and ATZin9_1G59980 and ATZin9_1G70640 and ATZin9_2G15290 and ATZin9_2G30920 and ATZin9_3G30300 and ATZin9_4G28790 and ATZin9_5G64690.
- 2 H2O, water [chloroplast] + 4 H+, proton [chloroplast] + 4 Photon [chloroplast] + 2 Plastoquinone-9 [chloroplast] + 0.00585607 prot_G00178 [chloroplast] + 0.00847227 prot_G00239 [chloroplast] + 0.0043989 prot_G00309 [chloroplast] + 0.00851752 prot_G00338 [chloroplast] + 0.00354605 prot_G00453 [chloroplast] + 0.00411388 prot_G00557 [chloroplast] + 0.0105954 prot_G00719 [chloroplast] + 0.00334461 prot_G00950 [chloroplast] + 0.00721216 prot_G01160 [chloroplast] + 0.0230915 prot_G01582 [chloroplast] + 0.0118793 prot_G01653 [chloroplast] + 0.0033811 prot_G01680 [chloroplast] + 0.0170967 prot_G01689 [chloroplast] + 0.0144323 prot_P56761 [chloroplast] + 0.00342562 prot_P56779 [chloroplast] + 0.00150243 prot_P56781 [chloroplast] + 0.0025454 prot_P56782 [chloroplast] + 0.00239724 prot_P56790 [chloroplast] + 0.00163125 prot_P60129 [chloroplast] + 0.00139477 prot_P61839 [chloroplast] + 0.00161446 prot_P62095 [chloroplast] + 0.00152104 prot_P62100 [chloroplast] + 0.00138054 prot_P62109 [chloroplast] + 0.00172321 prot_P62113 [chloroplast] → O2, oxygen [chloroplast] + 4 H+, proton [thylakoidLumen] + 2 Plastoquinol-9 [chloroplast]. photosystem II (EC 1.10.3.9), encoded by ATZin9_CG10040 and ATZin9_CG10320 and ATZin9_CG10440 and ATZin9_CG10550 and AtCg00070 and AtCg00080 and AtCg00220 and AtCg00270 and AtCg00300 and AtCg00550 and AtCg00560 and AtCg00570 and AtCg00580 and AtCg00690 and AtCg00700 and ATZin9_1G15510 and ATZin9_1G42340 and ATZin9_1G59980 and ATZin9_1G70640 and ATZin9_2G15290 and ATZin9_2G30920 and ATZin9_3G30300 and ATZin9_3G46220 and ATZin9_4G28790.
- 2 H2O, water [chloroplast] + 4 H+, proton [chloroplast] + 4 Photon [chloroplast] + 2 Plastoquinone-9 [chloroplast] + 0.00585607 prot_G00178 [chloroplast] + 0.00847227 prot_G00239 [chloroplast] + 0.0043989 prot_G00309 [chloroplast] + 0.00851752 prot_G00338 [chloroplast] + 0.00354605 prot_G00453 [chloroplast] + 0.00411388 prot_G00557 [chloroplast] + 0.0105954 prot_G00719 [chloroplast] + 0.00334461 prot_G00950 [chloroplast] + 0.00721216 prot_G01160 [chloroplast] + 0.0170967 prot_G01575 [chloroplast] + 0.0118793 prot_G01653 [chloroplast] + 0.0033811 prot_G01680 [chloroplast] + 0.0254697 prot_G01688 [chloroplast] + 0.0144323 prot_P56761 [chloroplast] + 0.00342562 prot_P56779 [chloroplast] + 0.00150243 prot_P56781 [chloroplast] + 0.0025454 prot_P56782 [chloroplast] + 0.00239724 prot_P56790 [chloroplast] + 0.00163125 prot_P60129 [chloroplast] + 0.00139477 prot_P61839 [chloroplast] + 0.00161446 prot_P62095 [chloroplast] + 0.00152104 prot_P62100 [chloroplast] + 0.00138054 prot_P62109 [chloroplast] + 0.00172321 prot_P62113 [chloroplast] → O2, oxygen [chloroplast] + 4 H+, proton [thylakoidLumen] + 2 Plastoquinol-9 [chloroplast]. photosystem II (EC 1.10.3.9), encoded by ATZin9_CG10040 and ATZin9_CG10200 and ATZin9_CG10540 and ATZin9_CG10550 and AtCg00070 and AtCg00080 and AtCg00220 and AtCg00270 and AtCg00300 and AtCg00550 and AtCg00560 and AtCg00570 and AtCg00580 and AtCg00690 and AtCg00700 and ATZin9_1G15510 and ATZin9_1G42340 and ATZin9_1G59980 and ATZin9_1G70640 and ATZin9_2G15290 and ATZin9_2G30920 and ATZin9_3G30300 and ATZin9_3G46220 and ATZin9_4G28790.
- 2 H2O, water [chloroplast] + 4 H+, proton [chloroplast] + 4 Photon [chloroplast] + 2 Plastoquinone-9 [chloroplast] + 0.00585607 prot_G00178 [chloroplast] + 0.00847227 prot_G00239 [chloroplast] + 0.0043989 prot_G00309 [chloroplast] + 0.00851752 prot_G00338 [chloroplast] + 0.00354605 prot_G00453 [chloroplast] + 0.00411388 prot_G00557 [chloroplast] + 0.0105954 prot_G00719 [chloroplast] + 0.00334461 prot_G00950 [chloroplast] + 0.00721216 prot_G01160 [chloroplast] + 0.0230915 prot_G01582 [chloroplast] + 0.0118793 prot_G01598 [chloroplast] + 0.0033811 prot_G01668 [chloroplast] + 0.0170967 prot_G01689 [chloroplast] + 0.0144323 prot_P56761 [chloroplast] + 0.00342562 prot_P56779 [chloroplast] + 0.00150243 prot_P56781 [chloroplast] + 0.0025454 prot_P56782 [chloroplast] + 0.00239724 prot_P56790 [chloroplast] + 0.00163125 prot_P60129 [chloroplast] + 0.00139477 prot_P61839 [chloroplast] + 0.00161446 prot_P62095 [chloroplast] + 0.00152104 prot_P62100 [chloroplast] + 0.00138054 prot_P62109 [chloroplast] + 0.00172321 prot_P62113 [chloroplast] → O2, oxygen [chloroplast] + 4 H+, proton [thylakoidLumen] + 2 Plastoquinol-9 [chloroplast]. photosystem II (EC 1.10.3.9), encoded by ATZin9_CG10140 and ATZin9_CG10320 and ATZin9_CG10330 and ATZin9_CG10440 and AtCg00070 and AtCg00080 and AtCg00220 and AtCg00270 and AtCg00300 and AtCg00550 and AtCg00560 and AtCg00570 and AtCg00580 and AtCg00690 and AtCg00700 and ATZin9_1G15510 and ATZin9_1G42340 and ATZin9_1G59980 and ATZin9_1G70640 and ATZin9_2G15290 and ATZin9_2G30920 and ATZin9_3G30300 and ATZin9_3G46220 and ATZin9_4G28790.
- 2 H2O, water [chloroplast] + 4 H+, proton [chloroplast] + 4 Photon [chloroplast] + 2 Plastoquinone-9 [chloroplast] + 0.00585607 prot_G00178 [chloroplast] + 0.00847227 prot_G00239 [chloroplast] + 0.0043989 prot_G00309 [chloroplast] + 0.00851752 prot_G00338 [chloroplast] + 0.00354605 prot_G00453 [chloroplast] + 0.00411388 prot_G00557 [chloroplast] + 0.0105954 prot_G00719 [chloroplast] + 0.00334461 prot_G00950 [chloroplast] + 0.00721216 prot_G01160 [chloroplast] + 0.0170967 prot_G01575 [chloroplast] + 0.0118793 prot_G01598 [chloroplast] + 0.0033811 prot_G01668 [chloroplast] + 0.0254697 prot_G01688 [chloroplast] + 0.0144323 prot_P56761 [chloroplast] + 0.00342562 prot_P56779 [chloroplast] + 0.00150243 prot_P56781 [chloroplast] + 0.0025454 prot_P56782 [chloroplast] + 0.00239724 prot_P56790 [chloroplast] + 0.00163125 prot_P60129 [chloroplast] + 0.00139477 prot_P61839 [chloroplast] + 0.00161446 prot_P62095 [chloroplast] + 0.00152104 prot_P62100 [chloroplast] + 0.00138054 prot_P62109 [chloroplast] + 0.00172321 prot_P62113 [chloroplast] → O2, oxygen [chloroplast] + 4 H+, proton [thylakoidLumen] + 2 Plastoquinol-9 [chloroplast]. photosystem II (EC 1.10.3.9), encoded by ATZin9_CG10140 and ATZin9_CG10200 and ATZin9_CG10330 and ATZin9_CG10540 and AtCg00070 and AtCg00080 and AtCg00220 and AtCg00270 and AtCg00300 and AtCg00550 and AtCg00560 and AtCg00570 and AtCg00580 and AtCg00690 and AtCg00700 and ATZin9_1G15510 and ATZin9_1G42340 and ATZin9_1G59980 and ATZin9_1G70640 and ATZin9_2G15290 and ATZin9_2G30920 and ATZin9_3G30300 and ATZin9_3G46220 and ATZin9_4G28790.
- 2 H2O, water [chloroplast] + 4 H+, proton [chloroplast] + 4 Photon [chloroplast] + 2 Plastoquinone-9 [chloroplast] + 0.00585607 prot_G00178 [chloroplast] + 0.00847227 prot_G00239 [chloroplast] + 0.0043989 prot_G00309 [chloroplast] + 0.00851752 prot_G00338 [chloroplast] + 0.00354605 prot_G00453 [chloroplast] + 0.00411388 prot_G00557 [chloroplast] + 0.0105954 prot_G00719 [chloroplast] + 0.00334461 prot_G00950 [chloroplast] + 0.00721216 prot_G01160 [chloroplast] + 0.0118793 prot_G01598 [chloroplast] + 0.0033811 prot_G01680 [chloroplast] + 0.0254697 prot_G01688 [chloroplast] + 0.0170967 prot_G01689 [chloroplast] + 0.0144323 prot_P56761 [chloroplast] + 0.00342562 prot_P56779 [chloroplast] + 0.00150243 prot_P56781 [chloroplast] + 0.0025454 prot_P56782 [chloroplast] + 0.00239724 prot_P56790 [chloroplast] + 0.00163125 prot_P60129 [chloroplast] + 0.00139477 prot_P61839 [chloroplast] + 0.00161446 prot_P62095 [chloroplast] + 0.00152104 prot_P62100 [chloroplast] + 0.00138054 prot_P62109 [chloroplast] + 0.00172321 prot_P62113 [chloroplast] → O2, oxygen [chloroplast] + 4 H+, proton [thylakoidLumen] + 2 Plastoquinol-9 [chloroplast]. photosystem II (EC 1.10.3.9), encoded by ATZin9_CG10140 and ATZin9_CG10200 and ATZin9_CG10320 and ATZin9_CG10550 and AtCg00070 and AtCg00080 and AtCg00220 and AtCg00270 and AtCg00300 and AtCg00550 and AtCg00560 and AtCg00570 and AtCg00580 and AtCg00690 and AtCg00700 and ATZin9_1G15510 and ATZin9_1G42340 and ATZin9_1G59980 and ATZin9_1G70640 and ATZin9_2G15290 and ATZin9_2G30920 and ATZin9_3G30300 and ATZin9_3G46220 and ATZin9_4G28790.
- 2 H2O, water [chloroplast] + 4 H+, proton [chloroplast] + 4 Photon [chloroplast] + 2 Plastoquinone-9 [chloroplast] + 0.00585607 prot_G00178 [chloroplast] + 0.00847227 prot_G00239 [chloroplast] + 0.0043989 prot_G00309 [chloroplast] + 0.00851752 prot_G00338 [chloroplast] + 0.00354605 prot_G00453 [chloroplast] + 0.00411388 prot_G00557 [chloroplast] + 0.0105954 prot_G00719 [chloroplast] + 0.00334461 prot_G00950 [chloroplast] + 0.00721216 prot_G01160 [chloroplast] + 0.0230915 prot_G01582 [chloroplast] + 0.0118793 prot_G01653 [chloroplast] + 0.0033811 prot_G01668 [chloroplast] + 0.0170967 prot_G01689 [chloroplast] + 0.0144323 prot_P56761 [chloroplast] + 0.00342562 prot_P56779 [chloroplast] + 0.00150243 prot_P56781 [chloroplast] + 0.0025454 prot_P56782 [chloroplast] + 0.00239724 prot_P56790 [chloroplast] + 0.00163125 prot_P60129 [chloroplast] + 0.00139477 prot_P61839 [chloroplast] + 0.00161446 prot_P62095 [chloroplast] + 0.00152104 prot_P62100 [chloroplast] + 0.00138054 prot_P62109 [chloroplast] + 0.00172321 prot_P62113 [chloroplast] → O2, oxygen [chloroplast] + 4 H+, proton [thylakoidLumen] + 2 Plastoquinol-9 [chloroplast]. photosystem II (EC 1.10.3.9), encoded by ATZin9_CG10040 and ATZin9_CG10320 and ATZin9_CG10330 and ATZin9_CG10440 and AtCg00070 and AtCg00080 and AtCg00220 and AtCg00270 and AtCg00300 and AtCg00550 and AtCg00560 and AtCg00570 and AtCg00580 and AtCg00690 and AtCg00700 and ATZin9_1G15510 and ATZin9_1G42340 and ATZin9_1G59980 and ATZin9_1G70640 and ATZin9_2G15290 and ATZin9_2G30920 and ATZin9_3G30300 and ATZin9_3G46220 and ATZin9_4G28790.
- 2 H2O, water [chloroplast] + 4 H+, proton [chloroplast] + 4 Photon [chloroplast] + 2 Plastoquinone-9 [chloroplast] + 0.00585607 prot_G00178 [chloroplast] + 0.00847227 prot_G00239 [chloroplast] + 0.0043989 prot_G00309 [chloroplast] + 0.00851752 prot_G00338 [chloroplast] + 0.00354605 prot_G00453 [chloroplast] + 0.00411388 prot_G00557 [chloroplast] + 0.0105954 prot_G00719 [chloroplast] + 0.00334461 prot_G00950 [chloroplast] + 0.00721216 prot_G01160 [chloroplast] + 0.0170967 prot_G01575 [chloroplast] + 0.0118793 prot_G01653 [chloroplast] + 0.0033811 prot_G01668 [chloroplast] + 0.0254697 prot_G01688 [chloroplast] + 0.0144323 prot_P56761 [chloroplast] + 0.00342562 prot_P56779 [chloroplast] + 0.00150243 prot_P56781 [chloroplast] + 0.0025454 prot_P56782 [chloroplast] + 0.00239724 prot_P56790 [chloroplast] + 0.00163125 prot_P60129 [chloroplast] + 0.00139477 prot_P61839 [chloroplast] + 0.00161446 prot_P62095 [chloroplast] + 0.00152104 prot_P62100 [chloroplast] + 0.00138054 prot_P62109 [chloroplast] + 0.00172321 prot_P62113 [chloroplast] → O2, oxygen [chloroplast] + 4 H+, proton [thylakoidLumen] + 2 Plastoquinol-9 [chloroplast]. photosystem II (EC 1.10.3.9), encoded by ATZin9_CG10040 and ATZin9_CG10200 and ATZin9_CG10330 and ATZin9_CG10540 and AtCg00070 and AtCg00080 and AtCg00220 and AtCg00270 and AtCg00300 and AtCg00550 and AtCg00560 and AtCg00570 and AtCg00580 and AtCg00690 and AtCg00700 and ATZin9_1G15510 and ATZin9_1G42340 and ATZin9_1G59980 and ATZin9_1G70640 and ATZin9_2G15290 and ATZin9_2G30920 and ATZin9_3G30300 and ATZin9_3G46220 and ATZin9_4G28790.
- 2 H2O, water [chloroplast] + 4 H+, proton [chloroplast] + 4 Photon [chloroplast] + 2 Plastoquinone-9 [chloroplast] + 0.00585607 prot_G00178 [chloroplast] + 0.00847227 prot_G00239 [chloroplast] + 0.0043989 prot_G00309 [chloroplast] + 0.00851752 prot_G00338 [chloroplast] + 0.00354605 prot_G00453 [chloroplast] + 0.00411388 prot_G00557 [chloroplast] + 0.0105954 prot_G00719 [chloroplast] + 0.00334461 prot_G00950 [chloroplast] + 0.00721216 prot_G01160 [chloroplast] + 0.0118793 prot_G01653 [chloroplast] + 0.0033811 prot_G01680 [chloroplast] + 0.0254697 prot_G01688 [chloroplast] + 0.0170967 prot_G01689 [chloroplast] + 0.0144323 prot_P56761 [chloroplast] + 0.00342562 prot_P56779 [chloroplast] + 0.00150243 prot_P56781 [chloroplast] + 0.0025454 prot_P56782 [chloroplast] + 0.00239724 prot_P56790 [chloroplast] + 0.00163125 prot_P60129 [chloroplast] + 0.00139477 prot_P61839 [chloroplast] + 0.00161446 prot_P62095 [chloroplast] + 0.00152104 prot_P62100 [chloroplast] + 0.00138054 prot_P62109 [chloroplast] + 0.00172321 prot_P62113 [chloroplast] → O2, oxygen [chloroplast] + 4 H+, proton [thylakoidLumen] + 2 Plastoquinol-9 [chloroplast]. photosystem II (EC 1.10.3.9), encoded by ATZin9_CG10040 and ATZin9_CG10200 and ATZin9_CG10320 and ATZin9_CG10550 and AtCg00070 and AtCg00080 and AtCg00220 and AtCg00270 and AtCg00300 and AtCg00550 and AtCg00560 and AtCg00570 and AtCg00580 and AtCg00690 and AtCg00700 and ATZin9_1G15510 and ATZin9_1G42340 and ATZin9_1G59980 and ATZin9_1G70640 and ATZin9_2G15290 and ATZin9_2G30920 and ATZin9_3G30300 and ATZin9_3G46220 and ATZin9_4G28790.
- 2 H2O, water [chloroplast] + 4 H+, proton [chloroplast] + 4 Photon [chloroplast] + 2 Plastoquinone-9 [chloroplast] + 0.00585607 prot_G00178 [chloroplast] + 0.00847227 prot_G00239 [chloroplast] + 0.0043989 prot_G00309 [chloroplast] + 0.00851752 prot_G00338 [chloroplast] + 0.00354605 prot_G00453 [chloroplast] + 0.00411388 prot_G00557 [chloroplast] + 0.0105954 prot_G00719 [chloroplast] + 0.00334461 prot_G00950 [chloroplast] + 0.00721216 prot_G01160 [chloroplast] + 0.0118793 prot_G01598 [chloroplast] + 0.0033811 prot_G01668 [chloroplast] + 0.0254697 prot_G01688 [chloroplast] + 0.0170967 prot_G01689 [chloroplast] + 0.0144323 prot_P56761 [chloroplast] + 0.00342562 prot_P56779 [chloroplast] + 0.00150243 prot_P56781 [chloroplast] + 0.0025454 prot_P56782 [chloroplast] + 0.00239724 prot_P56790 [chloroplast] + 0.00163125 prot_P60129 [chloroplast] + 0.00139477 prot_P61839 [chloroplast] + 0.00161446 prot_P62095 [chloroplast] + 0.00152104 prot_P62100 [chloroplast] + 0.00138054 prot_P62109 [chloroplast] + 0.00172321 prot_P62113 [chloroplast] → O2, oxygen [chloroplast] + 4 H+, proton [thylakoidLumen] + 2 Plastoquinol-9 [chloroplast]. photosystem II (EC 1.10.3.9), encoded by ATZin9_CG10140 and ATZin9_CG10200 and ATZin9_CG10320 and ATZin9_CG10330 and AtCg00070 and AtCg00080 and AtCg00220 and AtCg00270 and AtCg00300 and AtCg00550 and AtCg00560 and AtCg00570 and AtCg00580 and AtCg00690 and AtCg00700 and ATZin9_1G15510 and ATZin9_1G42340 and ATZin9_1G59980 and ATZin9_1G70640 and ATZin9_2G15290 and ATZin9_2G30920 and ATZin9_3G30300 and ATZin9_3G46220 and ATZin9_4G28790.
- 2 H2O, water [chloroplast] + 4 H+, proton [chloroplast] + 4 Photon [chloroplast] + 2 Plastoquinone-9 [chloroplast] + 0.00585607 prot_G00178 [chloroplast] + 0.00847227 prot_G00239 [chloroplast] + 0.0043989 prot_G00309 [chloroplast] + 0.00851752 prot_G00338 [chloroplast] + 0.00354605 prot_G00453 [chloroplast] + 0.00411388 prot_G00557 [chloroplast] + 0.0105954 prot_G00719 [chloroplast] + 0.00334461 prot_G00950 [chloroplast] + 0.00721216 prot_G01160 [chloroplast] + 0.0118793 prot_G01653 [chloroplast] + 0.0033811 prot_G01668 [chloroplast] + 0.0254697 prot_G01688 [chloroplast] + 0.0170967 prot_G01689 [chloroplast] + 0.0144323 prot_P56761 [chloroplast] + 0.00342562 prot_P56779 [chloroplast] + 0.00150243 prot_P56781 [chloroplast] + 0.0025454 prot_P56782 [chloroplast] + 0.00239724 prot_P56790 [chloroplast] + 0.00163125 prot_P60129 [chloroplast] + 0.00139477 prot_P61839 [chloroplast] + 0.00161446 prot_P62095 [chloroplast] + 0.00152104 prot_P62100 [chloroplast] + 0.00138054 prot_P62109 [chloroplast] + 0.00172321 prot_P62113 [chloroplast] → O2, oxygen [chloroplast] + 4 H+, proton [thylakoidLumen] + 2 Plastoquinol-9 [chloroplast]. photosystem II (EC 1.10.3.9), encoded by ATZin9_CG10040 and ATZin9_CG10200 and ATZin9_CG10320 and ATZin9_CG10330 and AtCg00070 and AtCg00080 and AtCg00220 and AtCg00270 and AtCg00300 and AtCg00550 and AtCg00560 and AtCg00570 and AtCg00580 and AtCg00690 and AtCg00700 and ATZin9_1G15510 and ATZin9_1G42340 and ATZin9_1G59980 and ATZin9_1G70640 and ATZin9_2G15290 and ATZin9_2G30920 and ATZin9_3G30300 and ATZin9_3G46220 and ATZin9_4G28790.
- 2 H2O, water [chloroplast] + 4 H+, proton [chloroplast] + 4 Photon [chloroplast] + 2 Plastoquinone-9 [chloroplast] + 0.00585607 prot_G00178 [chloroplast] + 0.00847227 prot_G00239 [chloroplast] + 0.0043989 prot_G00309 [chloroplast] + 0.00851752 prot_G00338 [chloroplast] + 0.00354605 prot_G00453 [chloroplast] + 0.00411388 prot_G00557 [chloroplast] + 0.00334461 prot_G00950 [chloroplast] + 0.00721216 prot_G01160 [chloroplast] + 0.0106338 prot_G01351 [chloroplast] + 0.0230915 prot_G01582 [chloroplast] + 0.0033811 prot_G01628 [chloroplast] + 0.0118793 prot_G01639 [chloroplast] + 0.0170967 prot_G01663 [chloroplast] + 0.0144323 prot_P56761 [chloroplast] + 0.00342562 prot_P56779 [chloroplast] + 0.00150243 prot_P56781 [chloroplast] + 0.0025454 prot_P56782 [chloroplast] + 0.00239724 prot_P56790 [chloroplast] + 0.00163125 prot_P60129 [chloroplast] + 0.00139477 prot_P61839 [chloroplast] + 0.00161446 prot_P62095 [chloroplast] + 0.00152104 prot_P62100 [chloroplast] + 0.00138054 prot_P62109 [chloroplast] + 0.00172321 prot_P62113 [chloroplast] → O2, oxygen [chloroplast] + 4 H+, proton [thylakoidLumen] + 2 Plastoquinol-9 [chloroplast]. photosystem II (EC 1.10.3.9), encoded by ATZin9_CG10440 and ATZin9_CG10860 and ATZin9_CG10870 and ATZin9_CG11200 and AtCg00070 and AtCg00080 and AtCg00220 and AtCg00270 and AtCg00300 and AtCg00550 and AtCg00560 and AtCg00570 and AtCg00580 and AtCg00690 and AtCg00700 and ATZin9_1G15510 and ATZin9_1G42340 and ATZin9_1G59980 and ATZin9_1G70640 and ATZin9_2G15290 and ATZin9_2G30920 and ATZin9_3G30300 and ATZin9_4G28790 and ATZin9_5G64690.
- 2 H2O, water [chloroplast] + 4 H+, proton [chloroplast] + 4 Photon [chloroplast] + 2 Plastoquinone-9 [chloroplast] + 0.00585607 prot_G00178 [chloroplast] + 0.00847227 prot_G00239 [chloroplast] + 0.0043989 prot_G00309 [chloroplast] + 0.00851752 prot_G00338 [chloroplast] + 0.00354605 prot_G00453 [chloroplast] + 0.00411388 prot_G00557 [chloroplast] + 0.00334461 prot_G00950 [chloroplast] + 0.00721216 prot_G01160 [chloroplast] + 0.0106338 prot_G01351 [chloroplast] + 0.0230915 prot_G01582 [chloroplast] + 0.0118793 prot_G01629 [chloroplast] + 0.0170967 prot_G01663 [chloroplast] + 0.0033811 prot_G01668 [chloroplast] + 0.0144323 prot_P56761 [chloroplast] + 0.00342562 prot_P56779 [chloroplast] + 0.00150243 prot_P56781 [chloroplast] + 0.0025454 prot_P56782 [chloroplast] + 0.00239724 prot_P56790 [chloroplast] + 0.00163125 prot_P60129 [chloroplast] + 0.00139477 prot_P61839 [chloroplast] + 0.00161446 prot_P62095 [chloroplast] + 0.00152104 prot_P62100 [chloroplast] + 0.00138054 prot_P62109 [chloroplast] + 0.00172321 prot_P62113 [chloroplast] → O2, oxygen [chloroplast] + 4 H+, proton [thylakoidLumen] + 2 Plastoquinol-9 [chloroplast]. photosystem II (EC 1.10.3.9), encoded by ATZin9_CG10330 and ATZin9_CG10440 and ATZin9_CG10860 and ATZin9_CG11140 and AtCg00070 and AtCg00080 and AtCg00220 and AtCg00270 and AtCg00300 and AtCg00550 and AtCg00560 and AtCg00570 and AtCg00580 and AtCg00690 and AtCg00700 and ATZin9_1G15510 and ATZin9_1G42340 and ATZin9_1G59980 and ATZin9_1G70640 and ATZin9_2G15290 and ATZin9_2G30920 and ATZin9_3G30300 and ATZin9_4G28790 and ATZin9_5G64690.
- 2 H2O, water [chloroplast] + 4 H+, proton [chloroplast] + 4 Photon [chloroplast] + 2 Plastoquinone-9 [chloroplast] + 0.00585607 prot_G00178 [chloroplast] + 0.00847227 prot_G00239 [chloroplast] + 0.0043989 prot_G00309 [chloroplast] + 0.00851752 prot_G00338 [chloroplast] + 0.00354605 prot_G00453 [chloroplast] + 0.00411388 prot_G00557 [chloroplast] + 0.0105954 prot_G00719 [chloroplast] + 0.00334461 prot_G00950 [chloroplast] + 0.00747528 prot_G00967 [chloroplast] + 0.0230915 prot_G01582 [chloroplast] + 0.0118793 prot_G01639 [chloroplast] + 0.0170967 prot_G01652 [chloroplast] + 0.0033811 prot_G01681 [chloroplast] + 0.0144323 prot_P56761 [chloroplast] + 0.00342562 prot_P56779 [chloroplast] + 0.00150243 prot_P56781 [chloroplast] + 0.0025454 prot_P56782 [chloroplast] + 0.00239724 prot_P56790 [chloroplast] + 0.00163125 prot_P60129 [chloroplast] + 0.00139477 prot_P61839 [chloroplast] + 0.00161446 prot_P62095 [chloroplast] + 0.00152104 prot_P62100 [chloroplast] + 0.00138054 prot_P62109 [chloroplast] + 0.00172321 prot_P62113 [chloroplast] → O2, oxygen [chloroplast] + 4 H+, proton [thylakoidLumen] + 2 Plastoquinol-9 [chloroplast]. photosystem II (EC 1.10.3.9), encoded by ATZin9_CG10440 and ATZin9_CG10930 and ATZin9_CG10940 and ATZin9_CG11200 and AtCg00070 and AtCg00080 and AtCg00220 and AtCg00270 and AtCg00300 and AtCg00550 and AtCg00560 and AtCg00570 and AtCg00580 and AtCg00690 and AtCg00700 and ATZin9_1G15510 and ATZin9_1G42340 and ATZin9_1G59980 and ATZin9_1G70640 and ATZin9_2G15290 and ATZin9_2G30920 and ATZin9_3G30300 and ATZin9_3G46220 and ATZin9_4G14790.
- 2 H2O, water [chloroplast] + 4 H+, proton [chloroplast] + 4 Photon [chloroplast] + 2 Plastoquinone-9 [chloroplast] + 0.00585607 prot_G00178 [chloroplast] + 0.00847227 prot_G00239 [chloroplast] + 0.0043989 prot_G00309 [chloroplast] + 0.00851752 prot_G00338 [chloroplast] + 0.00354605 prot_G00453 [chloroplast] + 0.00411388 prot_G00557 [chloroplast] + 0.0105954 prot_G00719 [chloroplast] + 0.00334461 prot_G00950 [chloroplast] + 0.00747528 prot_G00967 [chloroplast] + 0.0230915 prot_G01582 [chloroplast] + 0.0118793 prot_G01629 [chloroplast] + 0.0170967 prot_G01652 [chloroplast] + 0.0033811 prot_G01681 [chloroplast] + 0.0144323 prot_P56761 [chloroplast] + 0.00342562 prot_P56779 [chloroplast] + 0.00150243 prot_P56781 [chloroplast] + 0.0025454 prot_P56782 [chloroplast] + 0.00239724 prot_P56790 [chloroplast] + 0.00163125 prot_P60129 [chloroplast] + 0.00139477 prot_P61839 [chloroplast] + 0.00161446 prot_P62095 [chloroplast] + 0.00152104 prot_P62100 [chloroplast] + 0.00138054 prot_P62109 [chloroplast] + 0.00172321 prot_P62113 [chloroplast] → O2, oxygen [chloroplast] + 4 H+, proton [thylakoidLumen] + 2 Plastoquinol-9 [chloroplast]. photosystem II (EC 1.10.3.9), encoded by ATZin9_CG10440 and ATZin9_CG10930 and ATZin9_CG10940 and ATZin9_CG11140 and AtCg00070 and AtCg00080 and AtCg00220 and AtCg00270 and AtCg00300 and AtCg00550 and AtCg00560 and AtCg00570 and AtCg00580 and AtCg00690 and AtCg00700 and ATZin9_1G15510 and ATZin9_1G42340 and ATZin9_1G59980 and ATZin9_1G70640 and ATZin9_2G15290 and ATZin9_2G30920 and ATZin9_3G30300 and ATZin9_3G46220 and ATZin9_4G14790.
- 2 H2O, water [chloroplast] + 4 H+, proton [chloroplast] + 4 Photon [chloroplast] + 2 Plastoquinone-9 [chloroplast] + 0.00585607 prot_G00178 [chloroplast] + 0.00847227 prot_G00239 [chloroplast] + 0.0043989 prot_G00309 [chloroplast] + 0.00851752 prot_G00338 [chloroplast] + 0.00354605 prot_G00453 [chloroplast] + 0.00411388 prot_G00557 [chloroplast] + 0.0105954 prot_G00719 [chloroplast] + 0.00334461 prot_G00950 [chloroplast] + 0.00747528 prot_G00967 [chloroplast] + 0.0230915 prot_G01582 [chloroplast] + 0.0033811 prot_G01628 [chloroplast] + 0.0118793 prot_G01639 [chloroplast] + 0.0170967 prot_G01652 [chloroplast] + 0.0144323 prot_P56761 [chloroplast] + 0.00342562 prot_P56779 [chloroplast] + 0.00150243 prot_P56781 [chloroplast] + 0.0025454 prot_P56782 [chloroplast] + 0.00239724 prot_P56790 [chloroplast] + 0.00163125 prot_P60129 [chloroplast] + 0.00139477 prot_P61839 [chloroplast] + 0.00161446 prot_P62095 [chloroplast] + 0.00152104 prot_P62100 [chloroplast] + 0.00138054 prot_P62109 [chloroplast] + 0.00172321 prot_P62113 [chloroplast] → O2, oxygen [chloroplast] + 4 H+, proton [thylakoidLumen] + 2 Plastoquinol-9 [chloroplast]. photosystem II (EC 1.10.3.9), encoded by ATZin9_CG10440 and ATZin9_CG10870 and ATZin9_CG10930 and ATZin9_CG11200 and AtCg00070 and AtCg00080 and AtCg00220 and AtCg00270 and AtCg00300 and AtCg00550 and AtCg00560 and AtCg00570 and AtCg00580 and AtCg00690 and AtCg00700 and ATZin9_1G15510 and ATZin9_1G42340 and ATZin9_1G59980 and ATZin9_1G70640 and ATZin9_2G15290 and ATZin9_2G30920 and ATZin9_3G30300 and ATZin9_3G46220 and ATZin9_4G14790.
- 2 H2O, water [chloroplast] + 4 H+, proton [chloroplast] + 4 Photon [chloroplast] + 2 Plastoquinone-9 [chloroplast] + 0.00585607 prot_G00178 [chloroplast] + 0.00847227 prot_G00239 [chloroplast] + 0.0043989 prot_G00309 [chloroplast] + 0.00851752 prot_G00338 [chloroplast] + 0.00354605 prot_G00453 [chloroplast] + 0.00411388 prot_G00557 [chloroplast] + 0.0105954 prot_G00719 [chloroplast] + 0.00334461 prot_G00950 [chloroplast] + 0.00747528 prot_G00967 [chloroplast] + 0.0230915 prot_G01582 [chloroplast] + 0.0118793 prot_G01639 [chloroplast] + 0.0170967 prot_G01663 [chloroplast] + 0.0033811 prot_G01681 [chloroplast] + 0.0144323 prot_P56761 [chloroplast] + 0.00342562 prot_P56779 [chloroplast] + 0.00150243 prot_P56781 [chloroplast] + 0.0025454 prot_P56782 [chloroplast] + 0.00239724 prot_P56790 [chloroplast] + 0.00163125 prot_P60129 [chloroplast] + 0.00139477 prot_P61839 [chloroplast] + 0.00161446 prot_P62095 [chloroplast] + 0.00152104 prot_P62100 [chloroplast] + 0.00138054 prot_P62109 [chloroplast] + 0.00172321 prot_P62113 [chloroplast] → O2, oxygen [chloroplast] + 4 H+, proton [thylakoidLumen] + 2 Plastoquinol-9 [chloroplast]. photosystem II (EC 1.10.3.9), encoded by ATZin9_CG10440 and ATZin9_CG10860 and ATZin9_CG10940 and ATZin9_CG11200 and AtCg00070 and AtCg00080 and AtCg00220 and AtCg00270 and AtCg00300 and AtCg00550 and AtCg00560 and AtCg00570 and AtCg00580 and AtCg00690 and AtCg00700 and ATZin9_1G15510 and ATZin9_1G42340 and ATZin9_1G59980 and ATZin9_1G70640 and ATZin9_2G15290 and ATZin9_2G30920 and ATZin9_3G30300 and ATZin9_3G46220 and ATZin9_4G14790.
- 2 H2O, water [chloroplast] + 4 H+, proton [chloroplast] + 4 Photon [chloroplast] + 2 Plastoquinone-9 [chloroplast] + 0.00585607 prot_G00178 [chloroplast] + 0.00847227 prot_G00239 [chloroplast] + 0.0043989 prot_G00309 [chloroplast] + 0.00851752 prot_G00338 [chloroplast] + 0.00354605 prot_G00453 [chloroplast] + 0.00411388 prot_G00557 [chloroplast] + 0.0105954 prot_G00719 [chloroplast] + 0.00334461 prot_G00950 [chloroplast] + 0.00747528 prot_G00967 [chloroplast] + 0.0230915 prot_G01582 [chloroplast] + 0.0033811 prot_G01628 [chloroplast] + 0.0118793 prot_G01629 [chloroplast] + 0.0170967 prot_G01652 [chloroplast] + 0.0144323 prot_P56761 [chloroplast] + 0.00342562 prot_P56779 [chloroplast] + 0.00150243 prot_P56781 [chloroplast] + 0.0025454 prot_P56782 [chloroplast] + 0.00239724 prot_P56790 [chloroplast] + 0.00163125 prot_P60129 [chloroplast] + 0.00139477 prot_P61839 [chloroplast] + 0.00161446 prot_P62095 [chloroplast] + 0.00152104 prot_P62100 [chloroplast] + 0.00138054 prot_P62109 [chloroplast] + 0.00172321 prot_P62113 [chloroplast] → O2, oxygen [chloroplast] + 4 H+, proton [thylakoidLumen] + 2 Plastoquinol-9 [chloroplast]. photosystem II (EC 1.10.3.9), encoded by ATZin9_CG10440 and ATZin9_CG10870 and ATZin9_CG10930 and ATZin9_CG11140 and AtCg00070 and AtCg00080 and AtCg00220 and AtCg00270 and AtCg00300 and AtCg00550 and AtCg00560 and AtCg00570 and AtCg00580 and AtCg00690 and AtCg00700 and ATZin9_1G15510 and ATZin9_1G42340 and ATZin9_1G59980 and ATZin9_1G70640 and ATZin9_2G15290 and ATZin9_2G30920 and ATZin9_3G30300 and ATZin9_3G46220 and ATZin9_4G14790.